A KEGG organism pathway
Organism: Haemophilus influenzae Rd KW20 (serotype d) (Prokaryotes > Bacteria > other Gammaproteobacteria > Haemophilus)
The steps and any description are KEGG's general ones. This genome's genes are matched to them by orthology.

## Reactions
Nicotinate D-ribonucleotide <=> Deamino-NAD+. ATP + Nicotinate D-ribonucleotide <=> Diphosphate + Deamino-NAD+ (R03005, EC 2.7.7.1). Catalysed by HTH-type transcriptional regulator, transcriptional repressor of NAD biosynthesis genes: HI_0763.
Nicotinate D-ribonucleotide => Nicotinate D-ribonucleoside. Nicotinate D-ribonucleotide + H2O <=> Nicotinate D-ribonucleoside + Orthophosphate (R03346, EC 3.1.3.5). Catalysed by 5'/3'-nucleotidase: HI_0702; 5'-nucleotidase / UDP-sugar diphosphatase: HI_0206.
Nicotinate D-ribonucleoside <=> Nicotinate. Nicotinate D-ribonucleoside + Orthophosphate <=> Nicotinate + alpha-D-Ribose 1-phosphate + H+ (R02295, EC 2.4.2.1). Catalysed by purine-nucleoside phosphorylase: HI_0518.
Deamino-NAD+ => Nicotinate D-ribonucleotide. Deamino-NAD+ + H2O <=> AMP + Nicotinate D-ribonucleotide (R03004, EC 3.6.1.22, 3.6.1.9). Catalysed by NAD+ diphosphatase: HI_0432; nucleoside triphosphate diphosphatase: HI_0460.
NAD+ => Nicotinamide D-ribonucleotide. NAD+ + H2O <=> AMP + Nicotinamide D-ribonucleotide (R00103, EC 3.6.1.22, 3.6.1.9). Catalysed by NAD+ diphosphatase: HI_0432; nucleoside triphosphate diphosphatase: HI_0460.
Nicotinamide D-ribonucleotide <=> NAD+. ATP + Nicotinamide D-ribonucleotide <=> Diphosphate + NAD+ (R00137, EC 2.7.7.1). Catalysed by HTH-type transcriptional regulator, transcriptional repressor of NAD biosynthesis genes: HI_0763.
NAD+ => NADP+. ATP + NAD+ <=> ADP + NADP+ (R00104, EC 2.7.1.23). Catalysed by NAD+ kinase: HI_0072.
NAD+ <=> NADP+. NADPH + NAD+ + H+ <=> NADP+ + NADH + H+ (R13176, EC 7.1.1.1). Catalysed by proton-translocating NAD(P)+ transhydrogenase subunit alpha: HI_1362; proton-translocating NAD(P)+ transhydrogenase subunit beta: HI_1363.
Nicotinamide D-ribonucleotide => Nicotinamide-beta-riboside. Nicotinamide D-ribonucleotide + H2O <=> Nicotinamide-beta-riboside + Orthophosphate (R02323, EC 3.1.3.5). Catalysed by 5'/3'-nucleotidase: HI_0702; 5'-nucleotidase / UDP-sugar diphosphatase: HI_0206.
Nicotinamide-beta-riboside <=> Nicotinamide. Nicotinamide-beta-riboside + Orthophosphate <=> Nicotinamide + alpha-D-Ribose 1-phosphate (R02294, EC 2.4.2.1). Catalysed by purine-nucleoside phosphorylase: HI_0518.
Nicotinamide-beta-riboside => Nicotinamide D-ribonucleotide. ATP + Nicotinamide-beta-riboside <=> ADP + Nicotinamide D-ribonucleotide (R02324, EC 2.7.1.22). Catalysed by HTH-type transcriptional regulator, transcriptional repressor of NAD biosynthesis genes: HI_0763.

Name of this pathway: Nicotinate and nicotinamide metabolism - Haemophilus influenzae Rd KW20 (serotype d)
KEGG pathway hin00760
Class: Metabolism > Metabolism of cofactors and vitamins
